Pathway: Fatty acid metabolism - Staphylococcus aureus subsp. aureus Newman
KEGG pathway sae01212
Organism: Staphylococcus aureus subsp. aureus Newman (Prokaryotes > Bacteria > Bacilli > Staphylococcus)
The steps and any description are KEGG's general ones. This genome's genes are matched to them by orthology.
Class: Pathway map

[Fatty acid biosynthesis, elongation (module M00083, complete in this genome)]
Step 1: Acetyl-[acyl-carrier protein] + Malonyl-[acyl-carrier protein] => Acetoacetyl-[acp]. Acetyl-[acyl-carrier protein] + Malonyl-[acyl-carrier protein] <=> Acetoacetyl-[acp] + CO2 + Acyl-carrier protein (R04355, EC 2.3.1.179). Catalysed by 3-oxoacyl-[acyl-carrier-protein] synthase II: NWMN_0854.
Step 2: Acetoacetyl-[acp] => (3R)-3-Hydroxybutanoyl-[acyl-carrier protein]. (3R)-3-Hydroxybutanoyl-[acyl-carrier protein] + NADP+ <=> Acetoacetyl-[acp] + NADPH + H+ (R04533, EC 1.1.1.100). Catalysed by 3-oxoacyl-[acyl-carrier protein] reductase: fabG (NWMN_1141), NWMN_1189.
Step 3: (3R)-3-Hydroxybutanoyl-[acyl-carrier protein] => But-2-enoyl-[acyl-carrier protein]. (3R)-3-Hydroxybutanoyl-[acyl-carrier protein] <=> But-2-enoyl-[acyl-carrier protein] + H2O (R04428, EC 4.2.1.59). Catalysed by 3-hydroxyacyl-[acyl-carrier-protein] dehydratase: fabZ (NWMN_2003).
Step 4: But-2-enoyl-[acyl-carrier protein] => Butyryl-[acp]. Butyryl-[acp] + NAD+ <=> But-2-enoyl-[acyl-carrier protein] + NADH + H+ (R04429, EC 1.3.1.9). Catalysed by enoyl-[acyl-carrier protein] reductase I: NWMN_0881. Alternatively: Butyryl-[acp] + NADP+ <=> But-2-enoyl-[acyl-carrier protein] + NADPH + H+ (R04430, EC 1.3.1.10). Catalysed by enoyl-[acyl-carrier protein] reductase I: NWMN_0881.
Step 5: Butyryl-[acp] + Malonyl-[acyl-carrier protein] => 3-Oxohexanoyl-[acp]. Butyryl-[acp] + Malonyl-[acyl-carrier protein] <=> 3-Oxohexanoyl-[acp] + CO2 + Acyl-carrier protein (R04952, EC 2.3.1.179). Catalysed by 3-oxoacyl-[acyl-carrier-protein] synthase II: NWMN_0854.
Step 6: 3-Oxohexanoyl-[acp] => (3R)-3-Hydroxyhexanoyl-[acyl-carrier protein]. (3R)-3-Hydroxyhexanoyl-[acyl-carrier protein] + NADP+ <=> 3-Oxohexanoyl-[acp] + NADPH + H+ (R04953, EC 1.1.1.100). Catalysed by 3-oxoacyl-[acyl-carrier protein] reductase: fabG, NWMN_1189.
Step 7: (3R)-3-Hydroxyhexanoyl-[acyl-carrier protein] => trans-Hex-2-enoyl-[acp]. (3R)-3-Hydroxyhexanoyl-[acyl-carrier protein] <=> trans-Hex-2-enoyl-[acp] + H2O (R04954, EC 4.2.1.59). Catalysed by 3-hydroxyacyl-[acyl-carrier-protein] dehydratase: fabZ.
Step 8: trans-Hex-2-enoyl-[acp] => Hexanoyl-[acp]. Hexanoyl-[acp] + NAD+ <=> trans-Hex-2-enoyl-[acp] + NADH + H+ (R04955, EC 1.3.1.9). Catalysed by enoyl-[acyl-carrier protein] reductase I: NWMN_0881. Alternatively: Hexanoyl-[acp] + NADP+ <=> trans-Hex-2-enoyl-[acp] + NADPH + H+ (R04956, EC 1.3.1.10). Catalysed by enoyl-[acyl-carrier protein] reductase I: NWMN_0881.
Step 9: Hexanoyl-[acp] + Malonyl-[acyl-carrier protein] => 3-Oxooctanoyl-[acp]. Hexanoyl-[acp] + Malonyl-[acyl-carrier protein] <=> 3-Oxooctanoyl-[acp] + CO2 + Acyl-carrier protein (R04957, EC 2.3.1.179). Catalysed by 3-oxoacyl-[acyl-carrier-protein] synthase II: NWMN_0854.
Step 10: 3-Oxooctanoyl-[acp] => (3R)-3-Hydroxyoctanoyl-[acyl-carrier protein]. (3R)-3-Hydroxyoctanoyl-[acyl-carrier protein] + NADP+ <=> 3-Oxooctanoyl-[acp] + NADPH + H+ (R04536, EC 1.1.1.100). Catalysed by 3-oxoacyl-[acyl-carrier protein] reductase: fabG, NWMN_1189.
Step 11: (3R)-3-Hydroxyoctanoyl-[acyl-carrier protein] => trans-Oct-2-enoyl-[acp]. (3R)-3-Hydroxyoctanoyl-[acyl-carrier protein] <=> trans-Oct-2-enoyl-[acp] + H2O (R04537, EC 4.2.1.59). Catalysed by 3-hydroxyacyl-[acyl-carrier-protein] dehydratase: fabZ.
Step 12: trans-Oct-2-enoyl-[acp] => Octanoyl-[acp]. Octanoyl-[acp] + NAD+ <=> trans-Oct-2-enoyl-[acp] + NADH + H+ (R04958, EC 1.3.1.9). Catalysed by enoyl-[acyl-carrier protein] reductase I: NWMN_0881. Alternatively: Octanoyl-[acp] + NADP+ <=> trans-Oct-2-enoyl-[acp] + NADPH + H+ (R04959, EC 1.3.1.10). Catalysed by enoyl-[acyl-carrier protein] reductase I: NWMN_0881.
Step 13: Octanoyl-[acp] + Malonyl-[acyl-carrier protein] => 3-Oxodecanoyl-[acp]. Octanoyl-[acp] + Malonyl-[acyl-carrier protein] <=> 3-Oxodecanoyl-[acp] + CO2 + Acyl-carrier protein (R04960, EC 2.3.1.179). Catalysed by 3-oxoacyl-[acyl-carrier-protein] synthase II: NWMN_0854.
Step 14: 3-Oxodecanoyl-[acp] => (3R)-3-Hydroxydecanoyl-[acyl-carrier protein]. (3R)-3-Hydroxydecanoyl-[acyl-carrier protein] + NADP+ <=> 3-Oxodecanoyl-[acp] + NADPH (R04534, EC 1.1.1.100). Catalysed by 3-oxoacyl-[acyl-carrier protein] reductase: fabG, NWMN_1189.
Step 15: (3R)-3-Hydroxydecanoyl-[acyl-carrier protein] => trans-Dec-2-enoyl-[acp]. (3R)-3-Hydroxydecanoyl-[acyl-carrier protein] <=> trans-Dec-2-enoyl-[acp] + H2O (R04535, EC 4.2.1.59). Catalysed by 3-hydroxyacyl-[acyl-carrier-protein] dehydratase: fabZ.
Step 16: trans-Dec-2-enoyl-[acp] => Decanoyl-[acp]. Decanoyl-[acp] + NAD+ <=> trans-Dec-2-enoyl-[acp] + NADH + H+ (R04961, EC 1.3.1.9). Catalysed by enoyl-[acyl-carrier protein] reductase I: NWMN_0881. Alternatively: Decanoyl-[acp] + NADP+ <=> trans-Dec-2-enoyl-[acp] + NADPH + H+ (R04962, EC 1.3.1.10). Catalysed by enoyl-[acyl-carrier protein] reductase I: NWMN_0881.
Step 17: Decanoyl-[acp] + Malonyl-[acyl-carrier protein] => 3-Oxododecanoyl-[acp]. Decanoyl-[acp] + Malonyl-[acyl-carrier protein] <=> 3-Oxododecanoyl-[acp] + CO2 + Acyl-carrier protein (R04963, EC 2.3.1.179). Catalysed by 3-oxoacyl-[acyl-carrier-protein] synthase II: NWMN_0854.
Step 18: 3-Oxododecanoyl-[acp] => (3R)-3-Hydroxydodecanoyl-[acyl-carrier protein]. (3R)-3-Hydroxydodecanoyl-[acyl-carrier protein] + NADP+ <=> 3-Oxododecanoyl-[acp] + NADPH + H+ (R04964, EC 1.1.1.100). Catalysed by 3-oxoacyl-[acyl-carrier protein] reductase: fabG, NWMN_1189.
Step 19: (3R)-3-Hydroxydodecanoyl-[acyl-carrier protein] => trans-Dodec-2-enoyl-[acp]. (3R)-3-Hydroxydodecanoyl-[acyl-carrier protein] <=> trans-Dodec-2-enoyl-[acp] + H2O (R04965, EC 4.2.1.59). Catalysed by 3-hydroxyacyl-[acyl-carrier-protein] dehydratase: fabZ.
Step 20: trans-Dodec-2-enoyl-[acp] => Dodecanoyl-[acyl-carrier protein]. Dodecanoyl-[acyl-carrier protein] + NAD+ <=> trans-Dodec-2-enoyl-[acp] + NADH + H+ (R04724, EC 1.3.1.9). Catalysed by enoyl-[acyl-carrier protein] reductase I: NWMN_0881. Alternatively: Dodecanoyl-[acyl-carrier protein] + NADP+ <=> trans-Dodec-2-enoyl-[acp] + NADPH + H+ (R04725, EC 1.3.1.10). Catalysed by enoyl-[acyl-carrier protein] reductase I: NWMN_0881.
Step 21: Dodecanoyl-[acyl-carrier protein] + Malonyl-[acyl-carrier protein] => 3-Oxotetradecanoyl-[acp]. Dodecanoyl-[acyl-carrier protein] + Malonyl-[acyl-carrier protein] <=> 3-Oxotetradecanoyl-[acp] + CO2 + Acyl-carrier protein (R04726, EC 2.3.1.179). Catalysed by 3-oxoacyl-[acyl-carrier-protein] synthase II: NWMN_0854.
Step 22: 3-Oxotetradecanoyl-[acp] => (3R)-3-Hydroxytetradecanoyl-[acyl-carrier protein]. (3R)-3-Hydroxytetradecanoyl-[acyl-carrier protein] + NADP+ <=> 3-Oxotetradecanoyl-[acp] + NADPH + H+ (R04566, EC 1.1.1.100). Catalysed by 3-oxoacyl-[acyl-carrier protein] reductase: fabG, NWMN_1189.
Step 23: (3R)-3-Hydroxytetradecanoyl-[acyl-carrier protein] => trans-Tetradec-2-enoyl-[acp]. (3R)-3-Hydroxytetradecanoyl-[acyl-carrier protein] <=> trans-Tetradec-2-enoyl-[acp] + H2O (R04568, EC 4.2.1.59). Catalysed by 3-hydroxyacyl-[acyl-carrier-protein] dehydratase: fabZ.
Step 24: trans-Tetradec-2-enoyl-[acp] => Tetradecanoyl-[acp]. Tetradecanoyl-[acp] + NAD+ <=> trans-Tetradec-2-enoyl-[acp] + NADH + H+ (R04966, EC 1.3.1.9). Catalysed by enoyl-[acyl-carrier protein] reductase I: NWMN_0881. Alternatively: Tetradecanoyl-[acp] + NADP+ <=> trans-Tetradec-2-enoyl-[acp] + NADPH + H+ (R04967, EC 1.3.1.10). Catalysed by enoyl-[acyl-carrier protein] reductase I: NWMN_0881.
Step 25: Tetradecanoyl-[acp] + Malonyl-[acyl-carrier protein] => 3-Oxohexadecanoyl-[acp]. Tetradecanoyl-[acp] + Malonyl-[acyl-carrier protein] <=> 3-Oxohexadecanoyl-[acp] + CO2 + Acyl-carrier protein (R04968, EC 2.3.1.179). Catalysed by 3-oxoacyl-[acyl-carrier-protein] synthase II: NWMN_0854.
Step 26: 3-Oxohexadecanoyl-[acp] => (3R)-3-Hydroxypalmitoyl-[acyl-carrier protein]. (3R)-3-Hydroxypalmitoyl-[acyl-carrier protein] + NADP+ <=> 3-Oxohexadecanoyl-[acp] + NADPH + H+ (R04543, EC 1.1.1.100). Catalysed by 3-oxoacyl-[acyl-carrier protein] reductase: fabG, NWMN_1189.
Step 27: (3R)-3-Hydroxypalmitoyl-[acyl-carrier protein] => trans-Hexadec-2-enoyl-[acp]. (3R)-3-Hydroxypalmitoyl-[acyl-carrier protein] <=> trans-Hexadec-2-enoyl-[acp] + H2O (R04544, EC 4.2.1.59). Catalysed by 3-hydroxyacyl-[acyl-carrier-protein] dehydratase: fabZ.
Step 28: trans-Hexadec-2-enoyl-[acp] => Hexadecanoyl-[acp]. Hexadecanoyl-[acp] + NAD+ <=> trans-Hexadec-2-enoyl-[acp] + NADH + H+ (R04969, EC 1.3.1.9). Catalysed by enoyl-[acyl-carrier protein] reductase I: NWMN_0881. Alternatively: Hexadecanoyl-[acp] + NADP+ <=> trans-Hexadec-2-enoyl-[acp] + NADPH + H+ (R04970, EC 1.3.1.10). Catalysed by enoyl-[acyl-carrier protein] reductase I: NWMN_0881.

[Fatty acid biosynthesis, initiation (module M00082, complete in this genome)]
Step 1: Acetyl-CoA => Malonyl-CoA. ATP + Acetyl-CoA + HCO3- <=> ADP + Orthophosphate + Malonyl-CoA (R00742, EC 6.4.1.2). Catalysed by acetyl-CoA carboxylase, biotin carboxylase subunit: accC (NWMN_1431), accC (NWMN_1507); acetyl-CoA carboxylase carboxyl transferase subunit alpha: accA (NWMN_1594); acetyl-CoA carboxylase carboxyl transferase subunit beta: accD (NWMN_1595); acetyl-CoA carboxylase biotin carboxyl carrier protein: accB (NWMN_1432), accB (NWMN_1508).
Step 2: Malonyl-CoA => Malonyl-[acyl-carrier protein]. Malonyl-CoA + Acyl-carrier protein <=> CoA + Malonyl-[acyl-carrier protein] (R01626, EC 2.3.1.39). Catalysed by [acyl-carrier-protein] S-malonyltransferase: fabD (NWMN_1140).
Step 3: From the substrate of step 1: Acetyl-CoA => Acetyl-[acyl-carrier protein]. Reaction R01624. No gene is listed for this step.
Step 4: Acetyl-[acyl-carrier protein] + Malonyl-[acyl-carrier protein] => Acetoacetyl-[acp]. Reaction R04355 (NWMN_0854), as in step 1 of module M00083.
- Alternative to steps 3-4: Acetyl-CoA + Malonyl-[acyl-carrier protein] => Acetoacetyl-[acp]. Acetyl-CoA + Malonyl-[acyl-carrier protein] <=> Acetoacetyl-[acp] + CoA + CO2 (R10707, EC 2.3.1.180). Catalysed by 3-oxoacyl-[acyl-carrier-protein] synthase III: NWMN_0853.

[Further reactions]
- (S)-3-Hydroxyhexadecanoyl-CoA <=> 3-Oxopalmitoyl-CoA. (S)-3-Hydroxyhexadecanoyl-CoA + NAD+ <=> 3-Oxopalmitoyl-CoA + NADH + H+ (R04737, EC 1.1.1.35). Catalysed by 3-hydroxyacyl-CoA dehydrogenase: fadB (NWMN_0168).
- 3-Oxopalmitoyl-CoA <=> Tetradecanoyl-CoA + Acetyl-CoA. Tetradecanoyl-CoA + Acetyl-CoA <=> CoA + 3-Oxopalmitoyl-CoA (R03991, EC 2.3.1.16). Catalysed by acetyl-CoA acyltransferase: fadA (NWMN_0167).
- (S)-3-Hydroxytetradecanoyl-CoA <=> 3-Oxotetradecanoyl-CoA. (S)-3-Hydroxytetradecanoyl-CoA + NAD+ <=> 3-Oxotetradecanoyl-CoA + NADH (R04739, EC 1.1.1.35). Catalysed by 3-hydroxyacyl-CoA dehydrogenase: fadB.
- 3-Oxotetradecanoyl-CoA <=> Lauroyl-CoA + Acetyl-CoA. Lauroyl-CoA + Acetyl-CoA <=> CoA + 3-Oxotetradecanoyl-CoA (R03858, EC 2.3.1.16). Catalysed by acetyl-CoA acyltransferase: fadA.
- (S)-3-Hydroxydodecanoyl-CoA <=> 3-Oxododecanoyl-CoA. (S)-3-Hydroxydodecanoyl-CoA + NAD+ <=> 3-Oxododecanoyl-CoA + NADH + H+ (R04741, EC 1.1.1.35). Catalysed by 3-hydroxyacyl-CoA dehydrogenase: fadB.
- 3-Oxododecanoyl-CoA <=> Decanoyl-CoA + Acetyl-CoA. Decanoyl-CoA + Acetyl-CoA <=> CoA + 3-Oxododecanoyl-CoA (R04742, EC 2.3.1.16). Catalysed by acetyl-CoA acyltransferase: fadA.
- (S)-Hydroxydecanoyl-CoA <=> 3-Oxodecanoyl-CoA. (S)-Hydroxydecanoyl-CoA + NAD+ <=> 3-Oxodecanoyl-CoA + NADH + H+ (R04743, EC 1.1.1.35). Catalysed by 3-hydroxyacyl-CoA dehydrogenase: fadB.
- 3-Oxodecanoyl-CoA <=> Octanoyl-CoA + Acetyl-CoA. Octanoyl-CoA + Acetyl-CoA <=> CoA + 3-Oxodecanoyl-CoA (R03778, EC 2.3.1.16). Catalysed by acetyl-CoA acyltransferase: fadA.
- (S)-3-Hydroxyoctanoyl-CoA <=> 3-Oxooctanoyl-CoA. (S)-3-Hydroxyoctanoyl-CoA + NAD+ <=> 3-Oxooctanoyl-CoA + NADH + H+ (R04745, EC 1.1.1.35). Catalysed by 3-hydroxyacyl-CoA dehydrogenase: fadB.
- 3-Oxooctanoyl-CoA <=> Hexanoyl-CoA + Acetyl-CoA. Hexanoyl-CoA + Acetyl-CoA <=> CoA + 3-Oxooctanoyl-CoA (R04747, EC 2.3.1.16). Catalysed by acetyl-CoA acyltransferase: fadA.
- (S)-Hydroxyhexanoyl-CoA <=> 3-Oxohexanoyl-CoA. (S)-Hydroxyhexanoyl-CoA + NAD+ <=> 3-Oxohexanoyl-CoA + NADH + H+ (R04748, EC 1.1.1.35). Catalysed by 3-hydroxyacyl-CoA dehydrogenase: fadB.
- 3-Oxohexanoyl-CoA <=> Butanoyl-CoA + Acetyl-CoA. Acetyl-CoA + Butanoyl-CoA <=> CoA + 3-Oxohexanoyl-CoA (R01177, EC 2.3.1.16, 2.3.1.9). Catalysed by acetyl-CoA C-acetyltransferase: NWMN_0346, vraB (NWMN_0539); acetyl-CoA acyltransferase: fadA.
- (S)-3-Hydroxybutanoyl-CoA <=> Acetoacetyl-CoA. (S)-3-Hydroxybutanoyl-CoA + NAD+ <=> Acetoacetyl-CoA + NADH + H+ (R01975, EC 1.1.1.35). Catalysed by 3-hydroxyacyl-CoA dehydrogenase: fadB.
- Acetoacetyl-CoA <=> Acetyl-CoA. 2 Acetyl-CoA <=> CoA + Acetoacetyl-CoA (R00238, EC 2.3.1.16, 2.3.1.9). Catalysed by acetyl-CoA C-acetyltransferase: NWMN_0346, vraB; acetyl-CoA acyltransferase: fadA.
- Hexadecanoic acid => Palmitoyl-CoA. ATP + Hexadecanoic acid + CoA <=> AMP + Palmitoyl-CoA + Diphosphate (R01280, EC 6.2.1.3). Catalysed by long-chain-fatty-acid---CoA ligase: fadE (NWMN_0170).
- Hexadecanoyl-[acp] => 3-Oxostearoyl-[acp]. Hexadecanoyl-[acp] + Malonyl-[acyl-carrier protein] <=> 3-Oxostearoyl-[acp] + Acyl-carrier protein + CO2 (R07762, EC 2.3.1.179). Catalysed by 3-oxoacyl-[acyl-carrier-protein] synthase II: NWMN_0854.
- 3-Oxostearoyl-[acp] => (3R)-3-Hydroxyoctadecanoyl-[acyl-carrier protein]. 3-Oxostearoyl-[acp] + NADPH + H+ <=> (3R)-3-Hydroxyoctadecanoyl-[acyl-carrier protein] + NADP+ (R07763, EC 1.1.1.100). Catalysed by 3-oxoacyl-[acyl-carrier protein] reductase: fabG, NWMN_1189.
- (3R)-3-Hydroxyoctadecanoyl-[acyl-carrier protein] => (2E)-Octadecenoyl-[acp]. (3R)-3-Hydroxyoctadecanoyl-[acyl-carrier protein] <=> (2E)-Octadecenoyl-[acp] + H2O (R07764, EC 2.3.1.-, 4.2.1.-). Catalysed by 3-hydroxyacyl-[acyl-carrier-protein] dehydratase: fabZ.
- (2E)-Octadecenoyl-[acp] => Octadecanoyl-[acyl-carrier protein]. (2E)-Octadecenoyl-[acp] + NADH + H+ <=> Octadecanoyl-[acyl-carrier protein] + NAD+ (R07765, EC 1.3.1.9). Catalysed by enoyl-[acyl-carrier protein] reductase I: NWMN_0881.

[Modules complete in this genome]
- beta-Oxidation, acyl-CoA synthesis (M00086)
- Fatty acid biosynthesis, initiation (M00082)
- Fatty acid biosynthesis, elongation (M00083)

[Related pathways]
- Citrate cycle (TCA cycle)
